Path2Models BMID000000141567: Lipoic acid metabolism
Organism: Burkholderia xenovorans (strain LB400)
4 reactions and 3 genes.
The model assigns no subsystems; reactions are grouped by the KEGG pathway of their KEGG reaction, so a group may be only a fragment of its pathway. Arrows are two-way because the pipeline did not curate directions.

reaction | equation | compartment | EC | gene rule | PMID
protein N6-(octanoyl)lysine:sulfur sulfurtransferase | 2 5'-deoxyadenosine + 2 L-methionine zwitterion + a [lipoyl-carrier protein] N6-lipoyl-L-lysine <-> 2 S-adenosyl-L-methionine + Protein N6-(octanoyl)lysine + 2 a sulfur acceptor | intracellular | 2.8.1.8 | Bxe_A4212 or Bxe_B0316 | -
octanoyl-[acp]:protein N6-octanoyltransferase | apoprotein + octanoyl-[acyl-carrier protein] <-> Protein N6-(octanoyl)lysine + holo-[acyl-carrier protein] | intracellular | 2.3.1.181 | Bxe_A4213 | -
lipoyl-[acp]:protein N6-lipoyltransferase | holo-[acyl-carrier protein] + a [lipoyl-carrier protein] N6-lipoyl-L-lysine <-> Lipoyl-[acp] + apoprotein | intracellular | 2.3.1.181 | Bxe_A4213 | -
octanoyl-[acp]:sulfur sulfurtransferase | 2 5'-deoxyadenosine + 2 L-methionine zwitterion + Lipoyl-[acp] <-> 2 S-adenosyl-L-methionine + 2 a sulfur acceptor + octanoyl-[acyl-carrier protein] | intracellular | 2.8.1.8 | Bxe_A4212 or Bxe_B0316 | -